Nucleotide Salvage Pathway in an organism or community that the file does not name
Subsystem of SRR9220024.asm1 (Gibbons-Lab/2021_microbiome_course_data), a genome-scale metabolic model of an organism or community that the file does not name. It holds 118 reactions and 50 genes.
The model file names no subsystems; reactions are grouped by the subsystem or pathway that their identifiers have in BiGG, VMH, KEGG or MetaCyc, so a group may be only a fragment of its pathway.

reaction | equation | compartment | EC | gene rule | PMID
23PDE2pp: 2',3'-cyclic-nucleotide phosphodiesterase (UMP) (periplasm) | 2',3'-Cyclic UMP + H2O -> 3 UMP + H+ | periplasm | 3.1.4.16 | k141_15_267 | -
3NTD2pp: 3'-nucleotidase (UMP) (periplasm) | 3 UMP + H2O -> Phosphate + Uridine | periplasm | 3.1.3.6 | k141_15_267 | -
23PDE4pp: 2',3'-cyclic-nucleotide phosphodiesterase (CMP) (periplasm) | 2',3'-Cyclic CMP + H2O -> 3 CMP + H+ | periplasm | 3.1.4.16 | k141_15_267 | -
3NTD4pp: 3'-nucleotidase (CMP) (periplasm) | 3 CMP + H2O -> Cytidine + Phosphate | periplasm | 3.1.3.6 | k141_15_267 | -
23PDE7pp: 2',3'-cyclic-nucleotide phosphodiesterase (AMP) (periplasm) | 2',3'-Cyclic AMP + H2O -> 3 AMP + H+ | periplasm | 3.1.4.16 | k141_15_267 | -
3NTD7pp: 3'-nucleotidase (AMP) (periplasm) | 3 AMP + H2O -> Adenosine + Phosphate | periplasm | 3.1.3.6 | k141_15_267 | -
23PDE9pp: 2',3'-cyclic-nucleotide phosphodiesterase (GMP) (periplasm) | 2',3'-Cyclic GMP + H2O -> Guanosine 3 phosphate + H+ | periplasm | 3.1.4.16 | k141_15_267 | -
3NTD9pp: 3'-nucleotidase (GMP) (periplasm) | Guanosine 3 phosphate + H2O -> Guanosine + Phosphate | periplasm | 3.1.3.6 | k141_15_267 | -
ADK1: Adenylate kinase | AMP + ATP <-> 2 ADP | cytosol | 2.7.4.3 | k141_6_94 | -
ADK3: Adentylate kinase (GTP) | AMP + GTP <-> ADP + GDP | cytosol | 2.7.4.10, 2.7.4.4 | k141_6_94 or k141_8_31 | -
ADNCYC: Adenylate cyclase | ATP -> CAMP + Diphosphate | cytosol | 4.6.1.1 | k141_20_50 | -
PDE1: 3',5'-cyclic-nucleotide phosphodiesterase | CAMP + H2O -> AMP + H+ | cytosol | 3.1.4.17, 3.1.4.53 | k141_42_77 | -
ADPRDP: ADPribose diphosphatase | ADPribose + H2O -> AMP + 2 H+ + Alpha-D-Ribose 5-phosphate | cytosol | 3.6.1.13 | k141_69_7 | -
AP4AS: Ap4A synthetase | 2 ATP + H+ -> P1,P4-Bis(5'-adenosyl) tetraphosphate + Diphosphate | cytosol | 2.7.7 | k141_8_1 | -
AP4AH: Ap4A hydrolase | P1,P4-Bis(5'-adenosyl) tetraphosphate + H2O -> 2 ADP + 2 H+ | cytosol | 3.6.1.41 | - | -
ATPHs: ATP amine hydrolysis (spontaneous) | ATP + H2O + H+ -> ITP + Ammonium | cytosol | 3.5.4.17, 3.5.4.18 | none (spontaneous) | -
ADK4: Adentylate kinase (ITP) | AMP + ITP <-> ADP + IDP | cytosol | - | k141_6_94 | -
NTP10: Nucleoside-triphosphatase (ITP) | H2O + ITP -> H+ + IDP + Phosphate | cytosol | 3.6.1.5 | k141_8_23 | -
NTPP9: Nucleoside triphosphate pyrophosphorylase (itp) | H2O + ITP -> H+ + IMP + Diphosphate | cytosol | 3.6.1.-, 3.6.1.8, 3.6.1.9 | k141_12_23 | -
CSND: Cytosine deaminase | Cytosine + H2O + H+ -> Ammonium + Uracil | cytosol | 3.5.4.1 | k141_28_8 | -
DURIPP: Deoxyuridine phosphorylase | Deoxyuridine + Phosphate <-> 2-Deoxy-D-ribose 1-phosphate + Uracil | cytosol | 2.4.2.1, 2.4.2.2, 2.4.2.3, 2.4.2.4 | k141_6_132 or k141_6_133 or k141_6_141 | -
PUNP2: Purine-nucleoside phosphorylase (Deoxyadenosine) | Deoxyadenosine + Phosphate <-> 2-Deoxy-D-ribose 1-phosphate + Adenine | cytosol | 2.4.2.1 | k141_6_132 or k141_6_133 | -
PUNP4: Purine-nucleoside phosphorylase (Deoxyguanosine) | Deoxyguanosine + Phosphate <-> 2-Deoxy-D-ribose 1-phosphate + Guanine | cytosol | 2.4.2.1, 2.4.2.4 | k141_6_132 or k141_6_133 | -
PUNP6: Purine-nucleoside phosphorylase (Deoxyinosine) | Deoxyinosine + Phosphate <-> 2-Deoxy-D-ribose 1-phosphate + Hypoxanthine | cytosol | 2.4.2.1, 2.4.2.4 | k141_6_132 or k141_6_133 | -
TMDPP: Thymidine phosphorylase | Phosphate + Thymidine <-> 2-Deoxy-D-ribose 1-phosphate + Thymine | cytosol | 2.4.2.2, 2.4.2.4 | k141_6_133 or k141_6_141 | -
HXPRT: Hypoxanthine phosphoribosyltransferase (Hypoxanthine) | Hypoxanthine + 5-Phospho-alpha-D-ribose 1-diphosphate -> IMP + Diphosphate | cytosol | 2.4.2.8 | k141_42_26 or k141_8_5 | -
PUNP5: Purine-nucleoside phosphorylase (Inosine) | Inosine + Phosphate <-> Hypoxanthine + Alpha-D-Ribose 1-phosphate | cytosol | 2.4.2.1, 2.4.2.15 | k141_6_132 or k141_6_133 | -
PUNP1: Purine-nucleoside phosphorylase (Adenosine) | Adenosine + Phosphate <-> Adenine + Alpha-D-Ribose 1-phosphate | cytosol | 2.4.2.1 | k141_6_132 or k141_6_133 or k141_7_127 | -
ADD: Adenine deaminase | Adenine + H2O + H+ -> Hypoxanthine + Ammonium | cytosol | 3.5.4.2 | k141_64_12 | -
ADPT: Adenine phosphoribosyltransferase | Adenine + 5-Phospho-alpha-D-ribose 1-diphosphate -> AMP + Diphosphate | cytosol | 2.4.2.7, 2.4.2.8 | k141_12_41 or k141_12_92 or k141_8_40 or k141_8_5 | -
PUNP3: Purine-nucleoside phosphorylase (Guanosine) | Guanosine + Phosphate <-> Guanine + Alpha-D-Ribose 1-phosphate | cytosol | 2.4.2.1, 2.4.2.15 | k141_6_132 or k141_6_133 | -
GUAPRT: Guanine phosphoribosyltransferase | Guanine + 5-Phospho-alpha-D-ribose 1-diphosphate -> GMP + Diphosphate | cytosol | 2.4.2.22, 2.4.2.7, 2.4.2.8 | k141_12_41 or k141_42_26 or k141_8_40 or k141_8_5 | -
GK1: Guanylate kinase (GMP:ATP) | ATP + GMP <-> ADP + GDP | cytosol | 2.7.4.8 | k141_12_149 or k141_8_31 | -
NTD9: 5'-nucleotidase (GMP) | GMP + H2O -> Guanosine + Phosphate | cytosol | 3.1.3.5 | k141_15_267 | -
PUNP7: Purine-nucleoside phosphorylase (Xanthosine) | Phosphate + Xanthosine <-> Alpha-D-Ribose 1-phosphate + Xanthine | cytosol | 2.4.2.-, 2.4.2.1 | k141_6_132 or k141_6_133 | -
PYNP2r: Pyrimidine-nucleoside phosphorylase (uracil) | Phosphate + Uridine <-> Alpha-D-Ribose 1-phosphate + Uracil | cytosol | 2.4.2.2, 2.4.2.3 | k141_6_132 or k141_6_141 | -
UPPRT: Uracil phosphoribosyltransferase | 5-Phospho-alpha-D-ribose 1-diphosphate + Uracil -> Diphosphate + UMP | cytosol | 2.4.2.9 | k141_12_83 or k141_15_191 | -
NTD2: 5'-nucleotidase (UMP) | H2O + UMP -> Phosphate + Uridine | cytosol | 3.1.3.5 | k141_15_267 | -
URIK1: Uridine kinase  ATPUridine | ATP + Uridine -> ADP + H+ + UMP | cytosol | 2.7.1.213, 2.7.1.48 | k141_14_39 | -
UMPK: UMP kinase | ATP + UMP <-> ADP + UDP | cytosol | 2.7.4.14, 2.7.4.22, 2.7.4.4 | k141_29_54 or k141_53_82 or (k141_29_54 and k141_53_82) | -
URIK2: Uridine kinase (GTP:Uridine) | GTP + Uridine -> GDP + H+ + UMP | cytosol | 2.7.1.48 | k141_14_39 | -
XPPT: Xanthine phosphoribosyltransferase | 5-Phospho-alpha-D-ribose 1-diphosphate + Xanthine -> Diphosphate + Xanthosine 5'-phosphate | cytosol | 2.4.2.22, 2.4.2.8 | k141_42_26 or k141_65_26 or k141_8_5 | -
NTD10: 5'-nucleotidase (XMP) | H2O + Xanthosine 5'-phosphate -> Phosphate + Xanthosine | cytosol | 3.1.3.5 | k141_15_267 | -
XTSNH: Xanthosine hydrolase | H2O + Xanthosine -> D-Ribose + Xanthine | cytosol | 3.2.2.1 | k141_42_55 | -
CYTK1: Cytidylate kinase (CMP) | ATP + CMP <-> ADP + CDP | cytosol | 2.7.4.14, 2.7.4.25 | k141_53_82 | -
NDPK3: Nucleoside-diphosphate kinase (ATP:CDP) | ATP + CDP <-> ADP + CTP | cytosol | 2.7.4.6 | k141_15_272 or k141_18_7 or k141_6_94 | -
NTP5: Nucleoside-triphosphatase (CTP) | CTP + H2O -> CDP + H+ + Phosphate | cytosol | 3.6.1.15, 3.6.1.5 | k141_12_23 or k141_8_23 | -
PYK4: Pyruvate kinase(4) | CDP + H+ + Phosphoenolpyruvate -> CTP + Pyruvate | cytosol | 2.7.1.40 | k141_18_7 | -
RNTR3: Ribonucleoside triphosphate reductase  CTP | CTP + Reduced thioredoxin -> DCTP + H2O + Oxidized thioredoxin | cytosol | 1.17.4.2 | k141_20_158 or k141_42_96 or (k141_20_158 and k141_20_159) | -
NDPK7: Nucleoside-diphosphate kinase (ATP:dCDP) | ATP + DCDP <-> ADP + DCTP | cytosol | 2.7.4.6 | k141_15_272 or k141_6_94 | -
RNTR3c: Ribonucleoside-triphosphate reductase (CTP) (flavodoxin) | CTP + Flavodoxin (reduced) - obsolete -> DCTP + Flavodoxin (oxidized) - obsolete + H2O | cytosol | - | k141_20_158 or (k141_20_158 and k141_20_159) | -
RNDR3: Ribonucleoside-diphosphate reductase (CDP) | CDP + Reduced thioredoxin -> DCDP + H2O + Oxidized thioredoxin | cytosol | 1.17.4.1 | k141_12_17 or k141_15_115 or k141_42_96 or (k141_15_114 and k141_15_115) or (k141_15_115 and k141_42_96) | -
CYTK2: Cytidylate kinase (dCMP) | ATP + DCMP <-> ADP + DCDP | cytosol | 2.7.4.13, 2.7.4.14, 2.7.4.25 | k141_53_82 | -
RNDR3b: Ribonucleoside-diphosphate reductase (CDP) (glutaredoxin) | CDP + Glutaredoxin (reduced) -> DCDP + Glutaredoxin (oxidized) + H2O | cytosol | - | k141_15_115 or (k141_15_114 and k141_15_115) | -
DADK: Deoxyadenylate kinase | ATP + DAMP <-> ADP + DADP | cytosol | 2.7.4.11, 2.7.4.13, 2.7.4.3 | k141_6_94 | -
NDPK8: Nucleoside-diphosphate kinase (ATP:dADP) | ATP + DADP <-> ADP + DATP | cytosol | 2.7.4.6 | k141_15_272 or k141_6_94 | -
DATPHs: DATP amine hydrolysis (spontaneous) | DATP + H2O + H+ -> DITP(4-) + Ammonium | cytosol | - | none (spontaneous) | -
NTP11: Nucleoside-triphosphatase (dITP) | DITP(4-) + H2O -> DIDP; 2'-deoxyinosine-5'-diphosphate(3-) + H+ + Phosphate | cytosol | - | k141_12_23 | -
NTPP10: Nucleoside triphosphate pyrophosphorylase (ditp) | DITP(4-) + H2O -> DIMP C10H12N4O7P + H+ + Diphosphate | cytosol | 3.6.1.-, 3.6.1.66 | k141_12_23 | -
NTD12: 5'-nucleotidase (dIMP) | DIMP C10H12N4O7P + H2O -> Deoxyinosine + Phosphate | cytosol | - | - | -
GTPH1: GTP diphosphohydrolase | GTP + 2 H2O -> GMP + 2 H+ + 2 Phosphate | cytosol | 3.6.1.5 | k141_69_63 | -
GTPHs: GTP amine hydrolysis (spontaneous) | GTP + H2O + H+ -> Ammonium + XTP | cytosol | - | none (spontaneous) | -
NTPP11: Nucleoside triphosphate pyrophosphorylase (xtp) | H2O + XTP -> H+ + Diphosphate + Xanthosine 5'-phosphate | cytosol | 3.6.1.-, 3.6.1.66 | k141_12_23 | -
GUACYC: Guanylate cyclase | GTP -> 3',5'-Cyclic GMP + Diphosphate | cytosol | 4.6.1.1, 4.6.1.2 | k141_6_198 | -
PDE4: 3',5'-cyclic-nucleotide phosphodiesterase | 3',5'-Cyclic GMP + H2O -> GMP + H+ | cytosol | 3.1.4.17, 3.1.4.35 | k141_42_77 | -
NDPK1: Nucleoside-diphosphate kinase (ATP:GDP) | ATP + GDP <-> ADP + GTP | cytosol | 2.7.4.6 | k141_15_272 or k141_18_7 or k141_6_94 | -
NDPK2: Nucleoside-diphosphate kinase (ATP:UDP) | ATP + UDP <-> ADP + UTP | cytosol | 2.7.4.6 | k141_15_272 or k141_6_94 | -
NTPP8: Nucleoside triphosphate pyrophosphorylase (utp) | H2O + UTP -> H+ + Diphosphate + UMP | cytosol | 3.6.1.8, 3.6.1.9 | k141_6_29 | -
RNTR4: Ribonucleoside triphosphate reductase  UTP | Reduced thioredoxin + UTP -> DUTP + H2O + Oxidized thioredoxin | cytosol | 1.17.4.2 | k141_20_158 or k141_42_96 or (k141_20_158 and k141_20_159) | -
DUTPDP: DUTP diphosphatase | DUTP + H2O -> DUMP + H+ + Diphosphate | cytosol | 3.6.1.-, 3.6.1.23, 3.6.1.9 | k141_8_68 | -
NTD1: 5'-nucleotidase (dUMP) | DUMP + H2O -> Deoxyuridine + Phosphate | cytosol | 3.1.3.5, 3.1.3.89 | k141_15_267 | -
DURIK1: Deoxyuridine kinase (ATP:Deoxyuridine) | ATP + Deoxyuridine -> ADP + DUMP + H+ | cytosol | 2.7.1.145, 2.7.1.21 | k141_15_185 | -
TMDS: Thymidylate synthase | DUMP + 5,10-Methylenetetrahydrofolate -> 7,8-Dihydrofolate + DTMP | cytosol | 2.1.1.45 | k141_53_105 | -
DTMPK: DTMP kinase | ATP + DTMP <-> ADP + DTDP | cytosol | 2.7.4.12, 2.7.4.13, 2.7.4.9 | k141_42_141 | -
NDPK4: Nucleoside-diphosphate kinase (ATP:dTDP) | ATP + DTDP <-> ADP + DTTP | cytosol | 2.7.4.6 | k141_15_272 or k141_6_94 | -
NTPP7: Nucleoside triphosphate pyrophosphorylase (dttp) | DTTP + H2O -> DTMP + H+ + Diphosphate | cytosol | 3.6.1.19, 3.6.1.9 | k141_6_29 | -
NTD5: 5'-nucleotidase (dTMP) | DTMP + H2O -> Phosphate + Thymidine | cytosol | 3.1.3.35, 3.1.3.5, 3.1.3.89 | k141_15_267 | -
TMDK1: Thymidine kinase (ATP:thymidine) | ATP + Thymidine -> ADP + DTMP + H+ | cytosol | 2.7.1.145, 2.7.1.21 | k141_15_185 | -
URIDK2r: Uridylate kinase (dUMP) | ATP + DUMP <-> ADP + DUDP | cytosol | 2.7.4.13, 2.7.4.4, 2.7.4.9 | k141_29_54 or k141_42_141 or k141_53_82 | -
NDPK6: Nucleoside-diphosphate kinase (ATP:dUDP) | ATP + DUDP <-> ADP + DUTP | cytosol | 2.7.4.6 | k141_15_272 or k141_6_94 | -
RNTR4c: Ribonucleoside-triphosphate reductase (UTP) (flavodoxin) | Flavodoxin (reduced) - obsolete + UTP -> DUTP + Flavodoxin (oxidized) - obsolete + H2O | cytosol | - | k141_20_158 or (k141_20_158 and k141_20_159) | -
NNATr: Nicotinate-nucleotide adenylyltransferase | ATP + H+ + Nicotinate D-ribonucleotide <-> Deamino-NAD+ + Diphosphate | cytosol | 2.7.7.1, 2.7.7.18 | k141_18_27 | -
NTD11pp: 5'-nucleotidase (IMP) | H2O + IMP -> Inosine + Phosphate | periplasm | 3.1.3.5, 3.1.3.99 | k141_15_267 | -
NTD1pp: 5'-nucleotidase (dUMP) | DUMP + H2O -> Deoxyuridine + Phosphate | periplasm | 3.1.3.5, 3.1.3.89 | k141_15_267 | -
NTD2pp: 5'-nucleotidase (UMP) | H2O + UMP -> Phosphate + Uridine | periplasm | 3.1.3.5 | k141_15_267 | -
NTD3: 5'-nucleotidase (dCMP) | DCMP + H2O -> Deoxycytidine + Phosphate | cytosol | 3.1.3.5, 3.1.3.89 | k141_15_267 | -
DCYTD: Deoxycytidine deaminase | Deoxycytidine + H2O + H+ -> Deoxyuridine + Ammonium | cytosol | 3.5.4.5 | k141_6_139 | -
NTD3pp: 5'-nucleotidase (dCMP) | DCMP + H2O -> Deoxycytidine + Phosphate | periplasm | 3.1.3.5, 3.1.3.89 | k141_15_267 | -
NTD4: 5'-nucleotidase (CMP) | CMP + H2O -> Cytidine + Phosphate | cytosol | 3.1.3.5, 3.1.3.91 | k141_15_267 | -
CYTD: Cytidine deaminase | Cytidine + H2O + H+ -> Ammonium + Uridine | cytosol | 3.5.4.5 | k141_6_139 | -
CYTDK1: ATP:cytidine 5'-phosphotransferase | ATP + Cytidine -> ADP + CMP + H+ | cytosol | 2.7.1.213, 2.7.1.48 | k141_14_39 | -
CYTDK2: Cytidine kinase (GTP) | Cytidine + GTP -> CMP + GDP + H+ | cytosol | 2.7.1.213, 2.7.1.48 | k141_14_39 | -
NTD5pp: 5'-nucleotidase (dTMP) | DTMP + H2O -> Phosphate + Thymidine | periplasm | 3.1.3.35, 3.1.3.5, 3.1.3.89 | k141_15_267 | -
NTD6: 5'-nucleotidase (dAMP) | DAMP + H2O -> Deoxyadenosine + Phosphate | cytosol | 3.1.3.5, 3.1.3.89 | k141_15_267 | -
DADA: Deoxyadenosine deaminase | Deoxyadenosine + H2O + H+ -> Deoxyinosine + Ammonium | cytosol | 3.5.4.4 | k141_28_8 | -
NTD6pp: 5'-nucleotidase (dAMP) | DAMP + H2O -> Deoxyadenosine + Phosphate | periplasm | 3.1.3.5, 3.1.3.89 | k141_15_267 | -
NTD7: 5'-nucleotidase (AMP) | AMP + H2O -> Adenosine + Phosphate | cytosol | 3.1.3.5 | k141_15_267 | -
ADA: Adenosine deaminase | Adenosine + H2O + H+ -> Inosine + Ammonium | cytosol | 3.5.4.4 | k141_28_8 | -
INSH: Inosine hydrolase | H2O + Inosine -> Hypoxanthine + D-Ribose | cytosol | 3.2.2.1, 3.2.2.2, 3.2.2.8 | k141_42_55 | -
ADNK1: Adenosine kinase | Adenosine + ATP -> ADP + AMP + H+ | cytosol | 2.7.1.20, 2.7.1.74 | k141_6_94 | -
NTP3: Nucleoside-triphosphatase (GTP) | GTP + H2O -> GDP + H+ + Phosphate | cytosol | 3.6.1.15, 3.6.1.5, 3.6.5.1, 3.6.5.2, 3.6.5.3, 3.6.5.4, 3.6.5.5, 3.6.5.6 | k141_12_162 or k141_42_166 or k141_6_126 or k141_8_23 or (k141_12_23 and k141_6_125 and k141_6_126) | -
NTPP2: Nucleoside triphosphate pyrophosphorylase (gtp) | GTP + H2O -> GMP + H+ + Diphosphate | cytosol | 3.6.1.-, 3.6.1.8, 3.6.1.9 | k141_42_80 | -
PYK2: Pyruvate kinase(2) | H+ + Phosphoenolpyruvate + UDP -> Pyruvate + UTP | cytosol | 2.7.1.40 | k141_18_7 | -
PYK3: Pyruvate kinase(3) | GDP + H+ + Phosphoenolpyruvate -> GTP + Pyruvate | cytosol | 2.7.1.40 | k141_18_7 | -
RNDR1: Ribonucleoside-diphosphate reductase (ADP) | ADP + Reduced thioredoxin -> DADP + H2O + Oxidized thioredoxin | cytosol | 1.17.4.1 | k141_12_17 or k141_15_115 or k141_42_96 or (k141_12_17 and k141_15_114) or (k141_15_114 and k141_15_115) or (k141_15_115 and k141_42_96) | -
RNDR1b: Ribonucleoside-diphosphate reductase (ADP) (glutaredoxin) | ADP + Glutaredoxin (reduced) -> DADP + Glutaredoxin (oxidized) + H2O | cytosol | - | k141_15_115 or (k141_15_114 and k141_15_115) | -
RNDR2: Ribonucleoside-diphosphate reductase (GDP) | GDP + Reduced thioredoxin -> DGDP + H2O + Oxidized thioredoxin | cytosol | 1.17.4.1 | k141_12_17 or k141_15_115 or k141_42_96 or (k141_15_114 and k141_15_115) or (k141_15_115 and k141_42_96) | -
DGK1: Deoxyguanylate kinase (dGMP:ATP) | ATP + DGMP <-> ADP + DGDP | cytosol | 2.7.4.12, 2.7.4.13, 2.7.4.8 | k141_12_149 or k141_8_31 | -
NDPK5: Nucleoside-diphosphate kinase (ATP:dGDP) | ATP + DGDP <-> ADP + DGTP | cytosol | 2.7.4.6 | k141_15_272 or k141_6_94 | -
NTPP1: Nucleoside triphosphate pyrophosphorylase (dgtp) | DGTP + H2O -> DGMP + H+ + Diphosphate | cytosol | 3.6.1.-, 3.6.1.19, 3.6.1.9 | k141_42_80 | -
NTD8: 5'-nucleotidase (dGMP) | DGMP + H2O -> Deoxyguanosine + Phosphate | cytosol | 3.1.3.5, 3.1.3.89 | k141_15_267 | -
RNDR2b: Ribonucleoside-diphosphate reductase (GDP) (glutaredoxin) | GDP + Glutaredoxin (reduced) -> DGDP + Glutaredoxin (oxidized) + H2O | cytosol | - | k141_15_115 or (k141_15_114 and k141_15_115) | -
RNDR4: Ribonucleoside-diphosphate reductase (UDP) | Reduced thioredoxin + UDP -> DUDP + H2O + Oxidized thioredoxin | cytosol | 1.17.4.1 | k141_12_17 or k141_15_115 or k141_42_96 or (k141_12_17 and k141_15_114) or (k141_15_114 and k141_15_115) or (k141_15_115 and k141_42_96) | -
RNDR4b: Ribonucleoside-diphosphate reductase (UDP) (glutaredoxin) | Glutaredoxin (reduced) + UDP -> DUDP + Glutaredoxin (oxidized) + H2O | cytosol | - | k141_15_115 or (k141_15_114 and k141_15_115) | -
RNTR1: Ribonucleoside triphosphate reductase  ATP | ATP + Reduced thioredoxin -> DATP + H2O + Oxidized thioredoxin | cytosol | 1.17.4.2 | k141_20_158 or k141_42_96 or (k141_20_158 and k141_20_159) | -
RNTR1c: Ribonucleoside-triphosphate reductase (ATP) (flavodoxin) | ATP + Flavodoxin (reduced) - obsolete -> DATP + Flavodoxin (oxidized) - obsolete + H2O | cytosol | - | k141_20_158 or (k141_20_158 and k141_20_159) | -
RNTR2: Ribonucleoside triphosphate reductase  GTP | GTP + Reduced thioredoxin -> DGTP + H2O + Oxidized thioredoxin | cytosol | 1.17.4.2 | k141_20_158 or k141_42_96 or (k141_20_158 and k141_20_159) | -
RNTR2c: Ribonucleoside-triphosphate reductase (GTP) (flavodoxin) | Flavodoxin (reduced) - obsolete + GTP -> DGTP + Flavodoxin (oxidized) - obsolete + H2O | cytosol | - | k141_20_158 or (k141_20_158 and k141_20_159) | -

Genes: k141_15_267, k141_28_8, k141_64_12, k141_6_94, k141_8_31, k141_20_50, k141_69_7, k141_12_41, k141_12_92, k141_8_40, k141_8_5, k141_8_1, k141_6_139, k141_14_39, k141_53_82, k141_12_149, k141_42_141, k141_15_185, k141_6_132, k141_6_133, k141_6_141, k141_8_68, k141_69_63, k141_6_198, k141_42_26, k141_42_55, k141_15_272, k141_18_7, k141_18_27, k141_8_23, k141_12_23, k141_12_162, k141_42_166, k141_6_126, k141_6_125, k141_42_80, k141_6_29, k141_42_77, k141_7_127, k141_12_17, k141_15_115, k141_42_96, k141_15_114, k141_20_158, k141_20_159, k141_53_105, k141_29_54, k141_12_83, k141_15_191, k141_65_26